Exchange and demand reactions in Helicobacter pylori UM066
Subsystem of 1321940.5 (emmamglass/PATHGENN), a genome-scale metabolic model of Helicobacter pylori UM066. It holds 53 reactions.

Boundary reactions, extracellular, both ways: Tetrathionate; Thiamin; Nitrate; L-Proline; L-Histidine; 3-Oxalomalate; Ca2+; Guanosine; Oxalate; Citrulline; Pyridoxol; L-Methionine; Co2+; Oxaloacetate; L-Threonine; Folate; L-Tryptophan; Phosphate; L-Valine; PAN; L-Leucine; K+; Nicotinamide; Cl-; Mn2+; L-Cysteine; BIOT; 2-Oxoglutarate; L-Tyrosine; Adenosine; D-Fructose; L-Asparagine; Na+; Riboflavin; Deoxycytidine; Mg; Fe2+; L-Phenylalanine; H+; H2O; Nitrite; methymenaquinol 7; L-Alanine; L-Arginine; L-Aspartate; L-Glutamine; L-Glutamate; Glycine; L-Isoleucine; L-Lysine; L-Serine; D-Glucose.
Boundary reactions, cytosol, leaves the system: Biomass.